# Bacterial chemotaxis - Variovorax sp. EBFNA2
KEGG pathway vae02030
Organism: Variovorax sp. EBFNA2 (Prokaryotes > Bacteria > Betaproteobacteria > Variovorax)
Genes are placed on KEGG's reference pathway by orthology. The organism may not use every step.
Only part of this genome's gene assignments is listed here.
Class: Cellular Processes > Cell motility

Interactions and regulation (reference wiring, genes placed by orthology)
  Key: -> activation, -| inhibition, => induced expression, =| repressed expression, --- binding, -+- dissociation, ..> indirect effect, -/- lost interaction, ... state change.
  cheA -> RZE79_12790 [cheBR] (phosphorylation)
  the complex of fliN + fliM + fliG ..> the complex of motA + motB
  Dipeptide -> RZE79_02225 [dppA]

Genes
  RZE79_07465: CheR family methyltransferase [K00575; EC 2.1.1.80]
  fliG (RZE79_07385): flagellar motor switch protein FliG [K02410]
  fliM (RZE79_07355): flagellar motor switch protein FliM [K02416]
  fliN (RZE79_07350): (GenBank) flagellar motor switch protein FliN [K02417]
  motA (RZE79_07445): chemotaxis protein MotA [K02556]
  motB (RZE79_07450): chemotaxis protein MotB [K02557]
  cheA (RZE79_07455): two-component system, chemotaxis family, sensor kinase CheA [K03407; EC 2.7.13.3]
  cheD (RZE79_07470): chemotaxis protein CheD [K03411; EC 3.5.1.44]
  cheZ (RZE79_07485): chemotaxis protein CheZ [K03414]
  RZE79_02225: ABC transporter substrate-binding protein [K12368]
  RZE79_12790: CheR family methyltransferase [K13924; EC 2.1.1.80, 3.1.1.61]
